Murein Recycling in Rhodobaca barguzinensis alga05
Subsystem of EMBL GEMs Rhodobaca barguzinensis alga05, a genome-scale metabolic model of Rhodobaca barguzinensis alga05. It holds 27 reactions and 15 genes.
The model file names no subsystems; reactions are grouped by the subsystem or pathway that their identifiers have in BiGG, VMH, KEGG or MetaCyc, so a group may be only a fragment of its pathway.

- H2O + Two disacharide linked murein units, pentapeptide crosslinked tetrapeptide (A2pm->D-ala) (middle of chain) -> Two linked disacharide pentapeptide and tetrapeptide murein units (uncrosslinked, middle of chain) in the periplasm. Murein D,D-endopeptidase (murein5px4p) (periplasm), encoded by WP_071479546.1 or WP_071482048.1.
- H2O + Three disacharide linked murein units (tetrapeptide crosslinked tetrapeptide (A2pm->D-ala) & tetrapeptide corsslinked tetrapeptide (A2pm->D-ala)) (middle of chain) -> Three disacharide linked murein units (tetrapeptide crosslinked tetrapeptide (A2pm->D-ala), one uncrosslinked tetrapaptide) (middle of chain) in the periplasm. Murein D,D-endopeptidase (murein4px4px4p) (periplasm), encoded by WP_071479546.1 or WP_071482048.1.
- Three disacharide linked murein units (tetrapeptide crosslinked tetrapeptide (A2pm->D-ala), one uncrosslinked tetrapaptide) (middle of chain) -> N-Acetyl-D-glucosamine(anhydrous)N-Acetylmuramyl-tetrapeptide + Two disacharide linked murein units, tetrapeptide corsslinked tetrapeptide (A2pm->D-ala) (middle of chain) in the periplasm. Murein lytic transglycosylase (murein4px4p4p) (periplasm), encoded by WP_071479524.1 or WP_071480751.1 or WP_071480752.1 or WP_071480765.1.
- N-Acetyl-D-glucosamine(anhydrous)N-Acetylmuramyl-tetrapeptide + H2O -> L-alanine-D-glutamate-meso-2,6-diaminoheptanedioate-D-alanine + N-Acetyl-D-glucosamine(anhydrous)N-Acetylmuramic acid in the periplasm. N-Acetyl-D-glucosamine(anhydrous)N-Acetylmuramyl-tetrapeptide amidase (periplasm), encoded by WP_084634887.1.
- N-Acetyl-D-glucosamine(anhydrous)N-Acetylmuramyl-tetrapeptide [periplasm] + H+ [periplasm] -> N-Acetyl-D-glucosamine(anhydrous)N-Acetylmuramyl-tetrapeptide [cytosol] + H+ [cytosol]. GlcNAc-anhMurNAc tetrapeptide transport in via proton symport (periplasm), no gene assigned.
- N-Acetyl-D-glucosamine(anhydrous)N-Acetylmuramyl-tetrapeptide + H2O -> L-alanine-D-glutamate-meso-2,6-diaminoheptanedioate-D-alanine + N-Acetyl-D-glucosamine(anhydrous)N-Acetylmuramic acid in the cytosol. N-Acetyl-D-glucosamine(anhydrous)N-Acetylmuramyl-tetrapeptide amidase, encoded by WP_071480498.1.
- L-alanine-D-glutamate-meso-2,6-diaminoheptanedioate-D-alanine + H2O -> L-alanine-D-glutamate-meso-2,6-diaminoheptanedioate + D-Alanine in the cytosol. Tetrapeptide L,D-carboxypeptidase, no gene assigned.
- L-alanine-D-glutamate-meso-2,6-diaminoheptanedioate + H2O -> Meso-2,6-Diaminoheptanedioate + L-alanine-D-glutamate in the cytosol. L-alanyl-gamma-D-glutamyl-meso-diaminopimelate hydrolase, no gene assigned.
- L-alanine-D-glutamate <-> L-alanine-L-glutamate in the cytosol. L-alanyl-gamma-glutamate epimerase (EC 5.1.1.20), encoded by WP_071479904.1.
- L-alanine-L-glutamate + H2O -> L-Alanine + L-Glutamate in the cytosol. L-alanyl-gamma-L-glutamate peptidase (EC 3.4.13.18), no gene assigned.
- N-Acetyl-D-glucosamine(anhydrous)N-Acetylmuramic acid + H2O -> N-Acetyl-D-glucosamine + 1,6-anhydrous-N-Acetylmuramate in the cytosol. N-Acetyl-D-glucosamine(anhydrous)N-Acetylmuramyl beta -1,4-N-acetylglucosaminidase, encoded by WP_071481105.1.
- N-Acetyl-D-glucosamine + ATP -> N-Acetyl-D-glucosamine 6-phosphate + ADP + H+ in the cytosol. N-acetylglucosamine kinase (EC 2.7.1.59), no gene assigned.
- 1,6-anhydrous-N-Acetylmuramate + ATP + H2O -> N-acetylmuramate 6-phosphate + ADP + H+ in the cytosol. 1,6-anhydrous-N-Acetylmuramate kinase, encoded by WP_071480886.1.
- N-Acetyl-D-glucosamine(anhydrous)N-Acetylmuramyl-tetrapeptide + H2O -> D-Alanine + N-Acetyl-D-glucosamine(anhydrous)N-Acetylmuramyl-tripeptide in the cytosol. N-Acetyl-D-glucosamine(anhydrous)N-Acetylmuramyl-tetrapeptide L,D-carboxypeptidase, no gene assigned.
- N-Acetyl-D-glucosamine(anhydrous)N-Acetylmuramyl-tripeptide + H2O -> L-alanine-D-glutamate-meso-2,6-diaminoheptanedioate + N-Acetyl-D-glucosamine(anhydrous)N-Acetylmuramic acid in the cytosol. N-Acetyl-D-glucosamine(anhydrous)N-Acetylmuramyl-tripeptide amidase, encoded by WP_071480498.1.
- N-Acetyl-D-glucosamine(anhydrous)N-Acetylmuramyl-tripeptide + H2O -> N-Acetyl-D-glucosamine + 1,6-anhydrous-N-Acetylmuramyl-tripeptide in the cytosol. N-Acetyl-D-glucosamine(anhydrous)N-Acetylmuramyl-tripeptide beta -1,4-N-acetylglucosaminidase, encoded by WP_071481105.1.
- 1,6-anhydrous-N-Acetylmuramyl-tripeptide + H2O -> L-alanine-D-glutamate-meso-2,6-diaminoheptanedioate + 1,6-anhydrous-N-Acetylmuramate in the cytosol. Anhydrous-N-Acetylmuramyl-tripeptide amidase, encoded by WP_071480498.1.
- N-Acetyl-D-glucosamine(anhydrous)N-Acetylmuramyl-tetrapeptide + H2O -> N-Acetyl-D-glucosamine + 1,6-anhydrous-N-Acetylmuramyl-tetrapeptide in the cytosol. N-Acetyl-D-glucosamine(anhydrous)N-Acetylmuramyl-tetrapeptide beta -1,4-N-acetylglucosaminidase, encoded by WP_071481105.1.
- 1,6-anhydrous-N-Acetylmuramyl-tetrapeptide + H2O -> L-alanine-D-glutamate-meso-2,6-diaminoheptanedioate-D-alanine + 1,6-anhydrous-N-Acetylmuramate in the cytosol. Anhydrous-N-Acetylmuramyl-tetrapeptide amidase, encoded by WP_071480498.1.
- H2O + Two disacharide linked murein units, tetrapeptide corsslinked tetrapeptide (A2pm->D-ala) (middle of chain) -> Two linked disacharide tetrapeptide murein units (uncrosslinked, middle of chain) in the periplasm. Murein D,D-endopeptidase (murein4px4p) (periplasm), encoded by WP_071479546.1 or WP_071482048.1.
- Two linked disacharide tetrapeptide murein units (uncrosslinked, middle of chain) -> 2 N-Acetyl-D-glucosamine(anhydrous)N-Acetylmuramyl-tetrapeptide in the periplasm. Murein lytic transglycosylase (murein4p4p) (periplasm), encoded by WP_071479524.1 or WP_071480751.1 or WP_071480752.1 or WP_071480765.1.
- H2O + Two disacharide linked murein units, tripeptide crosslinked tripeptide (A2pm->A2pm) (middle of chain) -> Two linked disacharide tripeptide murein units (uncrosslinked, middle of chain) in the periplasm. Murein L,D-endopeptidase (murein3px3p) (periplasm), encoded by WP_071478980.1 or WP_071479184.1 or WP_071479185.1 or WP_084635065.1.
- Two linked disacharide tripeptide murein units (uncrosslinked, middle of chain) -> 2 N-Acetyl-D-glucosamine(anhydrous)N-Acetylmuramyl-tripeptide in the periplasm. Murein lytic transglycosylase (murein3p3p) (periplasm), encoded by WP_071479524.1 or WP_071480751.1 or WP_071480752.1 or WP_071480765.1.
- N-Acetyl-D-glucosamine(anhydrous)N-Acetylmuramyl-tripeptide + H2O -> L-alanine-D-glutamate-meso-2,6-diaminoheptanedioate + N-Acetyl-D-glucosamine(anhydrous)N-Acetylmuramic acid in the periplasm. N-Acetyl-D-glucosamine(anhydrous)N-Acetylmuramyl-tripeptide amidase (periplasm), encoded by WP_084634887.1.
- N-Acetyl-D-glucosamine(anhydrous)N-Acetylmuramyl-tripeptide [periplasm] + H+ [periplasm] -> N-Acetyl-D-glucosamine(anhydrous)N-Acetylmuramyl-tripeptide [cytosol] + H+ [cytosol]. GlcNAc-anhMurNAc tripeptide transport in via proton symport (periplasm), no gene assigned.
- H2O + Two disacharide linked murein units, pentapeptide corsslinked tripeptide (A2pm->A2pm) (middle of chain) -> Two linked disacharide pentapeptide and tripeptide murein units (uncrosslinked, middle of chain) in the periplasm. Murein L,D-endopeptidase (murein5px3p) (periplasm), encoded by WP_071478980.1 or WP_071479184.1 or WP_071479185.1 or WP_084635065.1.
- Two linked disacharide tetrapeptide and tripeptide murein units (uncrosslinked, middle of chain) -> N-Acetyl-D-glucosamine(anhydrous)N-Acetylmuramyl-tripeptide + N-Acetyl-D-glucosamine(anhydrous)N-Acetylmuramyl-tetrapeptide in the periplasm. Murein lytic transglycosylase (murein4p3p) (periplasm), encoded by WP_071479524.1 or WP_071480751.1 or WP_071480752.1 or WP_071480765.1.